ectocyc (bioasp/meneco): adenosylcobalamin biosynthesis II (aerobic)
Organism: an organism or community that the file does not name
10 reactions.
The model file names no subsystems; reactions are grouped by the subsystem or pathway that their identifiers have in BiGG, VMH, KEGG or MetaCyc, so a group may be only a fragment of its pathway.

1. ATP:cob(I)yrinic acid-a,c-diamide Cobeta-adenosyltransferase
   cob(I)yrinate a,c-diamide: C45H56N6O12Co + ATP: C10H12N5O13P3 <=> adenosyl-cobyrinate a,c-diamide: C55H68N11O15Co + PPPi: O10P3  (CCO-CYTOSOL)

2. ATP:riboflavin 5'-phosphotransferase
   riboflavin: C17H19N4O6 + ATP: C10H12N5O13P3 <=> H+: H + FMN: C17H18N4O9P + ADP: C10H12N5O10P2  (CCO-CYTOSOL)

3. S-adenosyl-L-methionine:uroporphyrinogen-III C-methyltransferase
   S-adenosyl-L-methionine: C15H23N6O5S + uroporphyrinogen-III: C40H36N4O16 <=> H+: H + S-adenosyl-L-homocysteine: C14H20N6O5S + precorrin-1: C41H38N4O16  (CCO-CYTOSOL)

4. S-adenosyl-L-methionine:precorrin-1 C-methyltransferase
   S-adenosyl-L-methionine: C15H23N6O5S + precorrin-1: C41H38N4O16 <=> S-adenosyl-L-homocysteine: C14H20N6O5S + precorrin-2: C42H41N4O16  (CCO-CYTOSOL)

5. Glutamate--tRNA ligase
   tRNAGlu: + L-glutamate: C5H8NO4 + ATP: C10H12N5O13P3 + H+: H => L-glutamyl-tRNAGlu: + diphosphate: HO7P2 + AMP: C10H12N5O7P  (CCO-CYTOSOL)

6. GLUTRNAREDUCT-RXN
   L-glutamyl-tRNAGlu: + NADPH: C21H26N7O17P3 => glutamate-1-semialdehyde: C5H9NO3 + NADP+: C21H25N7O17P3 + tRNAGlu:  (CCO-CYTOSOL)

7. (S)-4-Amino-5-oxopentanoate 4,5-aminomutase
   glutamate-1-semialdehyde: C5H9NO3 => 5-amino-levulinate: C5H9NO3  (CCO-CYTOSOL)

8. 5-Aminolevulinate hydro-lyase(adding 5-aminolevulinate and
   2 5-amino-levulinate: C5H9NO3 => H+: H + 2 H2O: H2O + porphobilinogen: C10H13N2O4  (CCO-CYTOSOL)

9. Porphobilinogen ammonia-lyase (polymerizing)
   H2O: H2O + 4 porphobilinogen: C10H13N2O4 => 4 H+: H + 4 ammonia: H3N + hydroxymethylbilane: C40H38N4O17  (CCO-CYTOSOL)

10. Hydroxymethylbilane hydro-lyase(cyclizing)
   hydroxymethylbilane: C40H38N4O17 => uroporphyrinogen-III: C40H36N4O16 + H2O: H2O  (CCO-CYTOSOL)